Glycolysis / Gluconeogenesis in an organism or community that the file does not name
Subsystem of SRR9206507.asm1 (Gibbons-Lab/2021_microbiome_course_data), a genome-scale metabolic model of an organism or community that the file does not name. It holds 29 reactions and 47 genes.
The model file names no subsystems; reactions are grouped by the subsystem or pathway that their identifiers have in BiGG, VMH, KEGG or MetaCyc, so a group may be only a fragment of its pathway.

- Ethanol + Nicotinamide adenine dinucleotide phosphate <=> Acetaldehyde + H+ + Nicotinamide adenine dinucleotide phosphate - reduced in the cytosol. Alcohol dehydrogenase (ethanol, NADP) (EC 1.1.1.1, 1.1.1.184, 1.1.1.2, 1.1.1.21, 1.1.1.71), encoded by k141_19_20.
- D-Glycerate 2-phosphate <=> H2O + Phosphoenolpyruvate in the cytosol. Enolase (EC 4.2.1.11), encoded by k141_29_107.
- ADP + H+ + Phosphoenolpyruvate => ATP + Pyruvate in the cytosol. Pyruvate kinase (EC 2.7.1.40), encoded by k141_1_205 or k141_59_10.
- L-Lactate + Nicotinamide adenine dinucleotide <=> H+ + Nicotinamide adenine dinucleotide - reduced + Pyruvate in the cytosol. L-lactate dehydrogenase (EC 1.1.1.27), encoded by k141_12_239.
- Coenzyme A + Nicotinamide adenine dinucleotide + Pyruvate => Acetyl-CoA + CO2 + Nicotinamide adenine dinucleotide - reduced in the cytosol. Pyruvate dehydrogenase (EC 1.2.1.51, 1.2.4.1, 1.8.1.4, 2.3.1.12), encoded by k141_35_30 or k141_64_202 or (k141_35_29 and k141_64_202) or (k141_35_30 and k141_64_202) or (k141_35_29 and k141_35_30 and k141_35_32) or (k141_35_29 and k141_35_30 and k141_64_202) or (k141_35_29 and k141_35_30 and k141_7_57).
- Coenzyme A + 2 Oxidized ferredoxin + Pyruvate => Acetyl-CoA + CO2 + 2 Reduced ferredoxin + H+ in the cytosol. Pyruvate-ferredoxin oxidoreductase (EC 1.2.7.1, 1.2.7.11), encoded by k141_36_89 or (k141_35_16 and k141_35_18 and k141_35_19 and k141_36_89).
- D-Glucose 1-phosphate + H2O => D-Glucose + Phosphate in the cytosol. Glucose-1-phosphatase (EC 3.1.3.10), encoded by k141_58_50 or k141_59_2.
- D-Glucose (glc__bD_c) <=> D-Glucose (glc__D_c) in the cytosol. Aldose 1-epimerase (glucose), encoded by k141_13_26.
- Alpha D-glucose <=> D-Glucose in the cytosol. GalMr_2, encoded by k141_36_71.
- ATP + D-Glucose => ADP + D-Glucose 6-phosphate + H+ in the cytosol. Hexokinase (D-glucose:ATP) (EC 2.7.1.1, 2.7.1.2), encoded by k141_29_28 or k141_49_116 or k141_64_60.
- D-Glucose 6-phosphate + H2O => D-Glucose + Phosphate in the cytosol. Glucose-6-phosphate phosphatase (EC 3.1.3.58, 3.1.3.9), encoded by k141_2_36.
- D-Glucose 6-phosphate <=> D-Fructose 6-phosphate in the cytosol. Glucose-6-phosphate isomerase (EC 5.3.1.9), encoded by k141_63_282.
- D-Fructose 6-phosphate <=> Dihydroxyacetone + Glyceraldehyde 3-phosphate in the cytosol. Fructose 6-phosphate aldolase (EC 4.1.2), encoded by k141_73_92.
- D-Fructose 1,6-bisphosphate <=> Dihydroxyacetone phosphate + Glyceraldehyde 3-phosphate in the cytosol. Fructose-bisphosphate aldolase (EC 4.1.2.13), encoded by k141_63_58 or k141_73_38.
- Dihydroxyacetone phosphate <=> Glyceraldehyde 3-phosphate in the cytosol. Triose-phosphate isomerase (EC 5.3.1.1), encoded by k141_12_217 or k141_73_60.
- Glyceraldehyde 3-phosphate + Nicotinamide adenine dinucleotide + Phosphate <=> 3-Phospho-D-glyceroyl phosphate + H+ + Nicotinamide adenine dinucleotide - reduced in the cytosol. Glyceraldehyde-3-phosphate dehydrogenase (EC 1.2.1.12, 1.2.1.59), encoded by k141_15_28.
- 3-Phospho-D-glycerate + ATP <=> 3-Phospho-D-glyceroyl phosphate + ADP in the cytosol. Phosphoglycerate kinase (EC 2.7.2.3), encoded by k141_73_60.
- Beta D glucose 6 phosphate <=> D-Fructose 6-phosphate in the cytosol. Glucose 6 phosphate isomerase (EC 5.3.1.9), encoded by k141_63_282.
- ATP + D-Fructose 6-phosphate => ADP + D-Fructose 1,6-bisphosphate + H+ in the cytosol. Phosphofructokinase (EC 2.7.1.11), encoded by k141_31_128 or k141_35_34 or k141_59_8 or k141_63_54 or (k141_31_128 and k141_63_54).
- D-Fructose 1,6-bisphosphate + H2O => D-Fructose 6-phosphate + Phosphate in the cytosol. Fructose-bisphosphatase (EC 3.1.3.11), encoded by k141_1_301 or k141_59_2 or k141_69_354.
- Alpha-D-glucose 6 phosphate <=> D-Fructose 6-phosphate in the cytosol. Glucose-6-phosphateisomerase,glycosome, encoded by k141_63_282.
- Dihydrolipolprotein H2S2X + Nicotinamide adenine dinucleotide => H+ + Lipoylprotein S2X + Nicotinamide adenine dinucleotide - reduced in the cytosol. Glycine-cleavage complex (EC 1.8.1.4), encoded by k141_64_202 or k141_7_57 or (k141_64_202 and k141_64_80 and k141_69_273).
- ATP + D-Glucose 1-phosphate + H+ => ADPglucose + Diphosphate in the cytosol. Glucose-1-phosphate adenylyltransferase (EC 2.7.7.27), encoded by k141_13_61 or k141_31_7 or k141_73_95.
- ATP + Alpha D-glucose => ADP + Alpha-D-glucose 6 phosphate + H+ in the cytosol. Glucokinase/hexokinase (glc-A), encoded by k141_29_28.
- D-Glucose 1-phosphate <=> Alpha-D-glucose 6 phosphate in the cytosol. Phosphoglucomutase (EC 5.4.2.2, 5.4.2.5), encoded by k141_3_28.
- GTP + Oxaloacetate => CO2 + GDP + Phosphoenolpyruvate in the cytosol. Phosphoenolpyruvate carboxykinase (GTP) (EC 4.1.1.32), encoded by k141_1_326.
- D-Glycerate 2-phosphate <=> 3-Phospho-D-glycerate in the cytosol. Phosphoglycerate mutase (EC 5.4.2.1, 5.4.2.11, 5.4.2.12), encoded by k141_59_80 or k141_63_57 or k141_63_7 or k141_73_90.
- Glycogen C6H10O5 => Branching glycogen in the cytosol. 1,4-alpha-glucan branching enzyme (glycogen -> bglycogen) (EC 2.4.1.18), encoded by k141_70_171.
- Branching glycogen => Glycogen C6H10O5 in the cytosol. Glycogen debranching enzyme (bglycogen -> glycogen) (EC 2.4.1.18), no gene assigned.